1981510.4 (emmamglass/ProbioticsAndWomensHealth): Nitrogen metabolism
Organism: Monoglobus pectinilyticus
5 reactions and 8 genes.
The model file names no subsystems; reactions are grouped by the subsystem or pathway that their identifiers have in BiGG, VMH, KEGG or MetaCyc, so a group may be only a fragment of its pathway.
Identifiers like cbv:U729_1172 are KEGG genes, often of other species, which seem to stand in for this genome's matching genes.

1. ATP:carbamate phosphotransferase (rxn01016_c), EC 2.7.2.2
   Carbamate + ATP <-> ADP + Carbamoylphosphate  (cytosol)
   Genes: haxi:HAALTHF_04080n or cbv:U729_1172 or eac:EAL2_c10080 or csci:HDCHBGLK_01948

2. Hydroxylamine Reductase (Nadh) (rxn27936_c), EC 1.7.1.10, 1.7.99.1
   Hydroxylamine + NADH + 2 H+ -> H2O + NAD + NH3  (cytosol)
   Genes: cpy:Cphy_2846

3. ethylnitronate:oxygen 2-oxidoreductase (nitrite-forming) (rxn14250_c), EC 1.13.12.16
   Ethylnitronate + O2 + H+ + FMNH2 <-> H2O + FMN + Acetaldehyde + Nitrite  (cytosol)
   Genes: bao:BAMF_2926

4. ammonium-hydroxide:NADP+ oxidoreductase (rxn14028_c), EC 1.7.1.4
   Nitrite + 3 NADH + 4 H+ -> NH4OH + H2O + 3 NAD  (cytosol)
   Genes: daf:Desaf_3076

5. reduced ferredoxin:dinitrogen oxidoreductase (ATP-hydrolysing) (rxn06874_c), EC 1.18.6.1
   N2 + 16 H2O + 16 ATP + 8 Reducedferredoxin <-> 16 ADP + 16 Phosphate + 2 NH3 + 6 H+ + 8 Oxidizedferredoxin + H2  (cytosol)
   Genes: fva:FV113G1_32030